Pathway: Riboflavin metabolism - Helicobacter pylori Shi169
KEGG pathway hhq00740
Organism: Helicobacter pylori Shi169 (Prokaryotes > Bacteria > Campylobacterota > Helicobacter)
The steps and any description are KEGG's general ones. This genome's genes are matched to them by orthology.
Only part of this genome's gene assignments is listed here.
Class: Metabolism > Metabolism of cofactors and vitamins

[Riboflavin biosynthesis, plants and bacteria, GTP => riboflavin/FMN/FAD (module M00125, partly present)]
1) GTP => 2,5-Diamino-6-(5-phospho-D-ribosylamino)pyrimidin-4(3H)-one. GTP + 4 H2O <=> Formate + 2,5-Diamino-6-(5-phospho-D-ribosylamino)pyrimidin-4(3H)-one + 2 Orthophosphate (R00425, EC 3.5.4.25). Catalysed by GTP cyclohydrolase II: ribA (HPSH169_04115); 3,4-dihydroxy 2-butanone 4-phosphate synthase / GTP cyclohydrolase II: HPSH169_04125.
2) 2,5-Diamino-6-(5-phospho-D-ribosylamino)pyrimidin-4(3H)-one => 5-Amino-6-(5'-phosphoribosylamino)uracil. 2,5-Diamino-6-(5-phospho-D-ribosylamino)pyrimidin-4(3H)-one + H2O <=> 5-Amino-6-(5'-phosphoribosylamino)uracil + Ammonia (R03459, EC 3.5.4.26). Catalysed by diaminohydroxyphosphoribosylaminopyrimidine deaminase / 5-amino-6-(5-phosphoribosylamino)uracil reductase: HPSH169_07415.
3) 5-Amino-6-(5'-phosphoribosylamino)uracil => 5-Amino-6-(5'-phospho-D-ribitylamino)uracil. 5-Amino-6-(5'-phospho-D-ribitylamino)uracil + NADP+ <=> 5-Amino-6-(5'-phosphoribosylamino)uracil + NADPH + H+ (R03458, EC 1.1.1.193). Catalysed by diaminohydroxyphosphoribosylaminopyrimidine deaminase / 5-amino-6-(5-phosphoribosylamino)uracil reductase: HPSH169_07415.
4) 5-Amino-6-(5'-phospho-D-ribitylamino)uracil => 5-Amino-6-(1-D-ribitylamino)uracil. Reaction R07280.
5) New starting compound: D-Ribulose 5-phosphate => L-3,4-Dihydroxybutan-2-one 4-phosphate. D-Ribulose 5-phosphate <=> L-3,4-Dihydroxybutan-2-one 4-phosphate + Formate (R07281, EC 4.1.99.12). Catalysed by 3,4-dihydroxy 2-butanone 4-phosphate synthase / GTP cyclohydrolase II: HPSH169_04125.
6) 5-Amino-6-(1-D-ribitylamino)uracil + L-3,4-Dihydroxybutan-2-one 4-phosphate => 6,7-Dimethyl-8-(D-ribityl)lumazine. 5-Amino-6-(1-D-ribitylamino)uracil + L-3,4-Dihydroxybutan-2-one 4-phosphate <=> 6,7-Dimethyl-8-(D-ribityl)lumazine + 2 H2O + Orthophosphate (R04457, EC 2.5.1.78). Catalysed by 6,7-dimethyl-8-ribityllumazine synthase: ribH (HPSH169_00010).
7) 6,7-Dimethyl-8-(D-ribityl)lumazine => Riboflavin. 2 6,7-Dimethyl-8-(D-ribityl)lumazine <=> Riboflavin + 5-Amino-6-(1-D-ribitylamino)uracil (R00066, EC 2.5.1.9). Catalysed by riboflavin synthase: HPSH169_07885.
8) Riboflavin => FMN. ATP + Riboflavin <=> ADP + FMN (R00549, EC 2.7.1.26). Catalysed by riboflavin kinase / FMN adenylyltransferase: HPSH169_01985.
9) FMN => FAD. ATP + FMN <=> Diphosphate + FAD (R00161, EC 2.7.7.2). Catalysed by riboflavin kinase / FMN adenylyltransferase: HPSH169_01985.

[Further reactions]
  Dimethylallyl phosphate + Reduced FMN => Prenylated FMNH2. Dimethylallyl phosphate + Reduced FMN <=> Prenylated FMNH2 + Orthophosphate (R11225, EC 2.5.1.129). Catalysed by flavin prenyltransferase: HPSH169_07270.
